Model Exported from COBRA Toolbox (emilpaulitz/PCM): Phenylpropanoid biosynthesis
Organism: an organism or community that the file does not name
3 reactions and 11 genes.

- S-Adenosylmethionine + N1,N5,N10-Tri(hydroxyferuloyl) spermidine → Adenosylhomocysteine + H+, proton + N1,N5-Di(hydroxyferuloyl)-N10-sinapoyl spermidine in the chloroplast. R08987 (EC 2.1.1.-), encoded by lcl_SMMG02000003.1_prot_KAA3480485.1_1881 or lcl_SMMG02000005.1_prot_KAA3473279.1_2954 or lcl_SMMG02000006.1_prot_KAA3468593.1_418. Imported from aragem model, gpr from Uniprot
- H2O, water + Sinapine → Choline + Sinapate in the chloroplast. sinapoylcholine sinapohydrolase (EC 3.1.1.49), encoded by Potri.004G054300 or Potri.011G064100 or Potri.T102501 or Potri.005G053100 or Potri.004G054400 or Potri.T143700 or Potri.T143600 or Potri.015G089700. Evidence and GPR from Uniprot or BRENDA
- H2O, water + Coniferin → Glucose + Coniferyl alcohol in the chloroplast. coniferin beta-D-glucosidase (EC 3.2.1.126), no gene assigned. Evidence and GPR from Uniprot or BRENDA

Genes: lcl_SMMG02000003.1_prot_KAA3480485.1_1881, lcl_SMMG02000005.1_prot_KAA3473279.1_2954, lcl_SMMG02000006.1_prot_KAA3468593.1_418, Potri.004G054300, Potri.011G064100, Potri.T102501, Potri.005G053100, Potri.004G054400, Potri.T143700, Potri.T143600, Potri.015G089700